# Starch and sucrose metabolism - Corynebacterium diphtheriae INCA 402
KEGG pathway cdh00500
Organism: Corynebacterium diphtheriae INCA 402 (Prokaryotes > Bacteria > Actinomycetota > Corynebacterium)
Projected from a reference pathway through KEGG orthologs, so not all of it need apply to this organism.
Class: Metabolism > Carbohydrate metabolism

[Glycogen degradation, glycogen => glucose-6P (module M00855, complete in this genome)]
Step 1: Starch => D-Glucose 1-phosphate. Starch + Orthophosphate <=> Amylose + D-Glucose 1-phosphate (R02111, EC 2.4.1.1). Catalysed by glycogen phosphorylase: glgP (CDB402_1457); 4-alpha-glucanotransferase: malQ (CDB402_1616); pullulanase: CDB402_0781.
Step 2: D-Glucose 1-phosphate <=> D-Glucose 6-phosphate (R08639, EC 5.4.2.2). Catalysed by phosphoglucomutase: pgm (CDB402_1748).

[Trehalose biosynthesis, D-glucose-1P => trehalose (module M00565, partly present)]
Step 1: D-Glucose 1-phosphate => ADP-glucose. ATP + D-Glucose 1-phosphate <=> Diphosphate + ADP-glucose (R00948, EC 2.7.7.27). Catalysed by glucose-1-phosphate adenylyltransferase: CDB402_0868.
Step 2: ADP-glucose => Amylose. Reaction R02421. No gene is listed for this step.
Step 3: Amylose <=> Starch (R02110, EC 2.4.1.18). Catalysed by 1,4-alpha-glucan branching enzyme: glgB (CDB402_0941).
Step 4: Starch => Maltodextrin. Starch + n H2O <=> (n+1) Maltodextrin (R11261, EC 3.2.1.68). Catalysed by isoamylase: glgX (CDB402_1476).
Step 5: Maltodextrin <=> 1-alpha-D-[(1->4)-alpha-D-Glucosyl](n-1)-alpha-D-glucopyranoside. Reaction R01824. No gene is listed for this step.
Step 6: 1-alpha-D-[(1->4)-alpha-D-Glucosyl](n-1)-alpha-D-glucopyranoside => alpha,alpha-Trehalose. Reaction R11256. No gene is listed for this step.

[Further reactions]
* D-Glucose 1-phosphate => UDP-glucose. UTP + D-Glucose 1-phosphate <=> Diphosphate + UDP-glucose (R00289, EC 2.7.7.9). Catalysed by UTP--glucose-1-phosphate uridylyltransferase: galU (CDB402_0747).
* D-Glucose => D-Glucose 6-phosphate. ATP + D-Glucose <=> ADP + D-Glucose 6-phosphate (R00299, EC 2.7.1.2). Catalysed by glucokinase: CDB402_0429, glk (CDB402_1523).
* D-Glucose 6-phosphate <=> D-Fructose 6-phosphate (R00771, EC 5.3.1.9). Catalysed by glucose-6-phosphate isomerase: pgi (CDB402_0719).
* UDP-glucose + D-Glucose 6-phosphate => alpha,alpha'-Trehalose 6-phosphate. UDP-glucose + alpha-D-Glucose 6-phosphate <=> UDP + alpha,alpha'-Trehalose 6-phosphate (R02737, EC 2.4.1.15). Catalysed by trehalose 6-phosphate synthase: otsA (CDB402_1812).
* alpha,alpha'-Trehalose 6-phosphate => alpha,alpha-Trehalose. alpha,alpha'-Trehalose 6-phosphate + H2O <=> alpha,alpha-Trehalose + Orthophosphate (R02778, EC 3.1.3.12). Catalysed by trehalose 6-phosphate phosphatase: otsB (CDB402_1814).
* D-Glucose 1-phosphate + ADP-glucose => alpha-Maltose 1-phosphate. ADP-glucose + D-Glucose 1-phosphate <=> ADP + alpha-Maltose 1-phosphate (R11530, EC 2.4.1.342). Catalysed by alpha-maltose-1-phosphate synthase: glgA (CDB402_0867).
* alpha-Maltose 1-phosphate => Amylose. alpha-Maltose 1-phosphate + Amylose(n) <=> Orthophosphate + Amylose(n+2) (R09994, EC 2.4.99.16). Catalysed by starch synthase (maltosyl-transferring): glgE (CDB402_0942).
* Maltose => D-Glucose. Maltose + H2O <=> 2 D-Glucose (R00028, EC 3.2.1.20). Catalysed by alpha-glucosidase: CDB402_0441.
* Maltose => D-Glucose + Amylose. Amylose + n D-Glucose <=> n Maltose (R05196, EC 2.4.1.25). Catalysed by 4-alpha-glucanotransferase: malQ.
* Sucrose => D-Glucose + D-Fructose. Sucrose + H2O <=> D-Fructose + D-Glucose (R00801, EC 3.2.1.20, 3.2.1.26). Catalysed by alpha-glucosidase: CDB402_0441; beta-fructofuranosidase: CDB402_0865.
* Sucrose 6-phosphate => D-Fructose + D-Glucose 6-phosphate. Sucrose 6-phosphate + H2O <=> D-Fructose + D-Glucose 6-phosphate (R03921, EC 3.2.1.26). Catalysed by beta-fructofuranosidase: CDB402_0865.

[Modules complete in this genome]
* Glycogen degradation, glycogen => glucose-6P (M00855)
